H. lacustris strain nies (asaldivar93/haematococcus_lacustris): G_Purine metabolism
Organism: an organism or community that the file does not name
34 reactions and 7 genes.

- N6-(1,2-Dicarboxyethyl)-AMP → AMP + Fumarate in the cytoplasm. N6-(1,2-dicarboxyethyl)AMP AMP-lyase (fumarate-forming) (EC 4.3.2.2), encoded by GFH09619.1.
- (S)-2-[5-Amino-1-(5-phospho-D-ribosyl)imidazole-4-carboxamido]succinate ⇌ 5-Amino-1-(5-Phospho-D-ribosyl)imidazole-4-carboxamide + Fumarate in the cytoplasm. 1-(5'-Phosphoribosyl)-5-amino-4-(N-succinocarboxamide)-imidazole AMP-lyase, encoded by GFH09619.1.
- ADP + H2O → AMP + H+ + Phosphate in the cytoplasm. ADP-apyrase, encoded by GFH11940.1.
- dGDP + 2 H+ + Phosphoenolpyruvate → dGTP + Pyruvate in the mitochondrion. dGTP:pyruvate 2-O-phosphotransferase, mitochondria (EC 2.7.1.40), encoded by GFH11258.1. Rhea 30791; MetaNetX MNXR95613.
- AMP + H2O → Adenosine + Phosphate in the cytoplasm. AMP-5'-nucleotidase, encoded by GFH07158.1.
- Allantoate + H+ + H2O ⇌ (-)-Ureidoglycolate + Urea in the mitochondrion. allantoate amidinohydrolase (EC 3.5.3.4), no gene assigned. Rhea 11016; MetaNetX MNXR95767.
- AMP + ATP → 2 ADP in the cytoplasm. ATP:AMP phosphotransferase, encoded by GFH28392.1.
- AMP + ATP → 2 ADP in the mitochondrion. ATP:AMP phosphotransferase, mitochondria, encoded by GFH28392.1.
- ATP + dAMP → ADP + dADP in the cytoplasm. ATP:dAMP phosphotransferase, encoded by GFH28392.1.
- ATP + dAMP → ADP + lgt-S in the mitochondrion. ATP:dAMP phosphotransferase, mitochondria (EC 2.7.4.11, 2.7.4.13, 2.7.4.3), encoded by GFH28392.1. Rhea 23100; MetaNetX MNXR96117.
- lgt-S + H+ + Phosphoenolpyruvate → dATP + Pyruvate in the mitochondrion. dATP:pyruvate 2-O-phosphotransferase (EC 2.7.1.40), encoded by GFH11258.1. Rhea 30727; MetaNetX MNXR97145.
- ATP + GDP → ADP + GTP in the cytoplasm. ATP:GDP phosphotransferase, no gene assigned.
- ATP + H2O → ADP + H+ + Phosphate in the cytoplasm. ATP phosphohydrolase, encoded by GFH11940.1.
- 5-Hydroxy-2-oxo-4-ureido-2,5-dihydro-1H-imidazole-5-carboxylate → Allantoin + CO2 + H+ in the mitochondrion. allantoin synthetase, no gene assigned. MetaNetX MNXR96142.
- dAMP + H2O ⇌ Deoxyadenosine + Phosphate in the cytoplasm. 2'-Deoxyadenosine 5'-monophosphate phosphohydrolase, encoded by GFH07158.1.
- ADP + Reduced thioredoxin → dADP + H2O + Oxidized thioredoxin in the cytoplasm. 2'-Deoxyadenosine 5'-diphosphate:oxidized-thioredoxin 2'-oxidoreductase, encoded by GFH05936.1.
- GDP + Reduced thioredoxin → dGDP + H2O + Oxidized thioredoxin in the cytoplasm. 2'-Deoxyguanosine 5'-diphosphate:oxidized-thioredoxin 2'-oxidoreductase, encoded by GFH05936.1.
- dGDP + H+ + Phosphoenolpyruvate → dGTP + Pyruvate in the cytoplasm. dGTP:pyruvate 2-O-phosphotransferase, cytosol (EC 2.7.1.40), encoded by GFH11258.1. Rhea 30791; MetaNetX MNXR95613.
- ATP + dGDP → ADP + dGTP in the cytoplasm. ATP:dGDP phosphotransferase, encoded by GFH28392.1.
- GTP + Reduced thioredoxin → dGTP + H2O + Oxidized thioredoxin in the cytoplasm. 2'-Deoxyguanosine 5'-triphosphate:oxydized-thioredoxin 2'-oxidoreductase, encoded by GFH05936.1.
- dGMP + H2O ⇌ Deoxyguanosine + Phosphate in the cytoplasm. 2'-Deoxyguanosine 5'-monophosphate phosphohydrolase, encoded by GFH07158.1.
- GDP + H2O → GMP + H+ + Phosphate in the cytoplasm. GDP-apyrase, encoded by GFH11940.1.
- GMP + H2O → Guanosine + H+ + Phosphate in the cytoplasm. GMP-5'-nucleotidase (EC 3.1.3.5), encoded by GFH07158.1. Rhea 27714; MetaNetX MNXR100381.
- GTP + H2O → GDP + H+ + Phosphate in the cytoplasm. GTP-apyrase, encoded by GFH11940.1.
- GDP + H+ + Phosphoenolpyruvate → GTP + Pyruvate in the cytoplasm. GTP:pyruvate 2-O-phosphotransferase, Cytosol, encoded by GFH11258.1.
- GDP + 2 H+ + Phosphoenolpyruvate → GTP + Pyruvate in the mitochondrion. GTP:pyruvate 2-O-phosphotransferase, mitochondria (EC 2.7.1.40), encoded by GFH11258.1. Rhea 30295; MetaNetX MNXR100460.
- H2O + IDP → H+ + IMP + Phosphate in the cytoplasm. IDP-apyrase (EC 3.6.1.5, 3.6.1.6, 3.6.1.64), encoded by GFH11940.1. Rhea 35207; MetaNetX MNXR100807.
- H2O + IMP → Inosine + Phosphate in the cytoplasm. IMP-5'-nucleotidase, encoded by GFH07158.1.
- H+ + IDP + Phosphate → H2O + ITP in the cytoplasm. ITP-apyrase, encoded by GFH11940.1.
- 5-amino-1-(5-phospho-D-ribosyl)imidazole + CO2 ⇌ 5-amino-1-(5-phospho-D-ribosyl)imidazole-4-carboxylate + 2 H+ in the cytoplasm. phosphoribosylaminoimidazole carboxylase, cytosol (EC 4.1.1.21), encoded by GFH05534.1. Rhea 10792; MetaNetX MNXR95646.
- 5-amino-1-(5-phospho-D-ribosyl)imidazole + CO2 ⇌ 5-amino-1-(5-phospho-D-ribosyl)imidazole-4-carboxylate + H+ in the chloroplast. phosphoribosylaminoimidazole carboxylase, chloroplast (EC 4.1.1.21), encoded by GFH05534.1. Rhea 10792; MetaNetX MNXR95646.
- ATP + Reduced thioredoxin → dATP + H2O + Oxidized thioredoxin in the cytoplasm. ribonucleoside-triphosphate reductase, encoded by GFH05936.1.
- H2O + Xanthosine 5'-phosphate → Phosphate + Xanthosine in the cytoplasm. XMP-5'-nucleotidase, encoded by GFH07158.1.
- H2O + ap4a → 2 ADP + 2 H+ in the cytoplasm. bis(5-nucleosyl)-tetraphosphatase (symmetrical), no gene assigned.

Genes: GFH09619.1, GFH11940.1, GFH11258.1, GFH07158.1, GFH28392.1, GFH05936.1, GFH05534.1